Path2Models BMID000000141637: Biosynthesis of ansamycins
Organism: Escherichia coli 'BL21-Gold(DE3)pLysS AG'
1 reaction and 2 genes.
The model assigns no subsystems; reactions are grouped by the KEGG pathway of their KEGG reaction, so a group may be only a fragment of its pathway. Arrows are two-way because the pipeline did not curate directions.

1. sedoheptulose-7-phosphate:D-glyceraldehyde-3-phosphate glycolaldehydetransferase (MNXR60191_i), EC 2.2.1.-, 2.2.1.1
   sedoheptulose 7-phosphate(2-) + 1-deoxy-1-imino-D-erythrose 4-phosphate <-> 3-amino-3-deoxy-D-fructose 6-phosphate + D-ribose 5-phosphate  (intracellular)
   Genes: ECBD_0803 or ECBD_1225

Genes: ECBD_0803, ECBD_1225